# Arginine biosynthesis - Clostridium sp. OS1-26
KEGG pathway cloo00220
Organism: Clostridium sp. OS1-26 (Prokaryotes > Bacteria > Clostridia > Clostridium)
Projected from a reference pathway through KEGG orthologs, so not all of it need apply to this organism.
Only part of this genome's gene assignments is listed here.
Class: Metabolism > Amino acid metabolism

Arginine biosynthesis, ornithine => arginine (module M00844, partly present):
1. Carbamoyl phosphate + L-Ornithine => L-Citrulline. Carbamoyl phosphate + L-Ornithine <=> Orthophosphate + L-Citrulline (R01398, EC 2.1.3.3). Catalysed by ornithine carbamoyltransferase: argF (RCG18_07655).
2. L-Citrulline + L-Aspartate => N-(L-Arginino)succinate. Reaction R01954.
3. N-(L-Arginino)succinate => L-Arginine + Fumarate. N-(L-Arginino)succinate <=> Fumarate + L-Arginine (R01086, EC 4.3.2.1). Catalysed by argininosuccinate lyase: argH (RCG18_09805).

Further reactions:
- N-Acetyl-L-glutamate => N-Acetyl-L-glutamate 5-phosphate. ATP + N-Acetyl-L-glutamate <=> ADP + N-Acetyl-L-glutamate 5-phosphate (R02649, EC 2.7.2.8). Catalysed by acetylglutamate kinase: argB (RCG18_00365).
- N-Acetyl-L-glutamate 5-semialdehyde => N-Acetylornithine. N-Acetylornithine + 2-Oxoglutarate <=> N-Acetyl-L-glutamate 5-semialdehyde + L-Glutamate (R02283, EC 2.6.1.11). Catalysed by acetylornithine/N-succinyldiaminopimelate aminotransferase: RCG18_26995.
- L-Glutamate <=> Ammonia. L-Glutamate + NADP+ + H2O <=> 2-Oxoglutarate + Ammonia + NADPH + H+ (R00248, EC 1.4.1.4). Catalysed by glutamate dehydrogenase (NADP+): gdhA (RCG18_25435), gdhA (RCG18_27920).
- L-Glutamine => Ammonia. L-Glutamine + H2O <=> L-Glutamate + Ammonia (R00256, EC 3.5.1.2). Catalysed by glutaminase: glsA (RCG18_02930).
- 2-Oxoglutarate => L-Glutamate. L-Aspartate + 2-Oxoglutarate <=> Oxaloacetate + L-Glutamate (R00355, EC 2.6.1.1). Catalysed by aspartate aminotransferase: RCG18_25890; aspartate aminotransferase: RCG18_25730.
